Fatty acid biosynthesis in Corynebacterium ulcerans FRC58
Subsystem of 1408268.58 (emmamglass/Bacterial_Pathogens_GENRE_Database), a genome-scale metabolic model of Corynebacterium ulcerans FRC58. It holds 36 reactions and 9 genes.
The model file names no subsystems; reactions are grouped by the subsystem or pathway that their identifiers have in BiGG, VMH, KEGG or MetaCyc, so a group may be only a fragment of its pathway.
Identifiers like pchi:PC41400_26420 are KEGG genes, often of other species, which seem to stand in for this genome's matching genes.

- R-3-hydroxypalmitoyl-acyl-carrierprotein- + NADP + 2 H+ ⇌ 3-oxohexadecanoyl-acp + NADPH in the cytosol. (3R)-3-Hydroxypalmitoyl-[acyl-carrier-protein]:NADP+ oxidoreductase (EC 1.1.1.100, 2.3.1.85, 2.3.1.86), encoded by pchi:PC41400_26420 or magx:XM1_0973 or dwd:DSCW_59070 or cuz:Cul05146_1813.
- Myristoyl-ACP + Malonyl-acyl-carrierprotein- ⇌ ACP + CO2 + 3-oxohexadecanoyl-acp in the cytosol. 3-oxoacyl-[acyl-carrier-protein] synthase (EC 2.3.1.179, 2.3.1.180, 2.3.1.41), encoded by cuz:Cul05146_1813.
- Acetyl-ACP + Malonyl-acyl-carrierprotein- ⇌ CO2 + Acetoacetyl-ACP + ACP in the cytosol. Acetoacetyl-[Acyl-Carrier Protein] Synthase (EC 2.3.1.179, 2.3.1.180, 2.3.1.41), encoded by cuz:Cul05146_1813.
- (R)-3-Hydroxybutanoyl-[acyl-carrier protein] + NADP ⇌ Acetoacetyl-ACP + NADPH in the cytosol. (3R)-3-Hydroxybutanoyl-[acyl-carrier protein]:NADP+ oxidoreductase (EC 1.1.1.100, 2.3.1.85, 2.3.1.86), encoded by pchi:PC41400_26420 or magx:XM1_0973 or dwd:DSCW_59070 or cuz:Cul05146_1813.
- hexadecanoyl-acp + H+ + Malonyl-acyl-carrierprotein- ⇌ CO2 + ACP + 3-Oxostearoyl-[acp] in the cytosol. 3-Oxoacyl-[Acyl-Carrier-Protein] Synthase Homolog (EC 2.3.1.-, 2.3.1.179, 2.3.1.41), encoded by cuz:Cul05146_1813.
- Dodecanoyl-ACP + Malonyl-acyl-carrierprotein- ⇌ CO2 + 3-oxotetradecanoyl-acp + ACP in the cytosol. Beta-Ketoacyl-Acp Synthetase (EC 2.3.1.179, 2.3.1.180, 2.3.1.41), encoded by cuz:Cul05146_1813.
- HMA + NADP ⇌ 3-oxotetradecanoyl-acp + NADPH in the cytosol. 3-Oxo-Meristoyl-[Acyl-Carrier Protein] Reductase (EC 1.1.1.100, 2.3.1.85, 2.3.1.86), encoded by pchi:PC41400_26420 or magx:XM1_0973 or dwd:DSCW_59070 or cuz:Cul05146_1813.
- Decanoyl-ACP + Malonyl-acyl-carrierprotein- ⇌ CO2 + 3-oxododecanoyl-acp + ACP in the cytosol. 3-oxo-dodecanoyl-[acyl-carrier protein] synthase (EC 2.3.1.179, 2.3.1.180, 2.3.1.41), encoded by cuz:Cul05146_1813.
- D-3-Hydroxydodecanoyl-[acp] + NADP ⇌ 3-oxododecanoyl-acp + NADPH in the cytosol. 3-Oxo-Dodecanoyl-[Acyl-Carrier Protein] Reductase (EC 1.1.1.100, 2.3.1.85, 2.3.1.86), encoded by pchi:PC41400_26420 or magx:XM1_0973 or dwd:DSCW_59070 or cuz:Cul05146_1813.
- H+ + Malonyl-CoA + ACP ⇌ CoA + Malonyl-acyl-carrierprotein- in the cytosol. FabD (EC 2.3.1.39, 2.3.1.85, 2.3.1.86), encoded by cuz:Cul05146_1813.
- Octanoyl-ACP + Malonyl-acyl-carrierprotein- ⇌ CO2 + 3-oxodecanoyl-acp + ACP in the cytosol. 3-oxo-decanoyl-[acyl-carrier protein] synthase (EC 2.3.1.179, 2.3.1.180, 2.3.1.41), encoded by cuz:Cul05146_1813.
- (R)-3-Hydroxydecanoyl-[acyl-carrier protein] + NADP ⇌ 3-oxodecanoyl-acp + NADPH + H+ in the cytosol. (3R)-3-Hydroxydecanoyl-[acyl-carrier-protein]:NADP+ oxidoreductase (EC 1.1.1.100, 2.3.1.85, 2.3.1.86), encoded by pchi:PC41400_26420 or magx:XM1_0973 or dwd:DSCW_59070 or cuz:Cul05146_1813.
- Acetyl-CoA + ACP ⇌ CoA + Acetyl-ACP in the cytosol. 3-oxoacyl-[acyl-carrier-protein] synthase III, beta-ketoacyl-ACP synthase III / 3-ketoacyl-acyl carrier protein synthase III (KAS III) (EC 2.3.1.179, 2.3.1.180, 2.3.1.38), encoded by cuz:Cul05146_1813.
- Butyryl-ACP + Malonyl-acyl-carrierprotein- ⇌ CO2 + 3-Oxohexanoyl-[acp] + ACP in the cytosol. 3-oxo-hexanoyl-[acyl-carrier protein] synthase (EC 2.3.1.179, 2.3.1.180, 2.3.1.41), encoded by cuz:Cul05146_1813.
- D-3-Hydroxyhexanoyl-[acp] + NADP ⇌ 3-Oxohexanoyl-[acp] + NADPH in the cytosol. 3-Hydroxyhexanoyl-[Acyl-Carrier Protein] Reductase (EC 1.1.1.100, 2.3.1.85, 2.3.1.86), encoded by pchi:PC41400_26420 or magx:XM1_0973 or dwd:DSCW_59070 or cuz:Cul05146_1813.
- H+ + Hexanoyl-ACP + Malonyl-acyl-carrierprotein- ⇌ CO2 + 3-oxooctanoyl-acp + ACP in the cytosol. 3-oxo-octanoyl-[acyl-carrier protein] synthase (EC 2.3.1.179, 2.3.1.180, 2.3.1.41), encoded by cuz:Cul05146_1813.
- (R)-3-Hydroxyoctanoyl-[acyl-carrier protein] + NADP ⇌ 3-oxooctanoyl-acp + NADPH + H+ in the cytosol. (3R)-3-Hydroxyoctanoyl-[acyl-carrier-protein]:NADP+ oxidoreductase (EC 1.1.1.100, 2.3.1.85, 2.3.1.86), encoded by pchi:PC41400_26420 or magx:XM1_0973 or dwd:DSCW_59070 or cuz:Cul05146_1813.
- 3-Oxostearoyl-[acp] + NADPH + H+ ⇌ 3-Hydroxystearoyl-[acp] + NADP in the cytosol. 3-oxoacyl-[acyl-carrier-protein] reductase (EC 1.1.1.100), encoded by pchi:PC41400_26420 or magx:XM1_0973 or dwd:DSCW_59070 or cuz:Cul05146_1813.
- 3-Hydroxystearoyl-[acp] ⇌ (2E)-Octadecenoyl-[acp] + H2O in the cytosol. 3-Hydroxyacyl-Thioester Dehydratase (EC 4.2.1.-), encoded by cuz:Cul05146_1813.
- Stearoyl-[acyl-carrier protein] + NAD ⇌ NADH + H+ + (2E)-Octadecenoyl-[acp] in the cytosol. Trans-Octadec-2-Enoyl-[Acyl-Carrier-Protein] Reductase (EC 1.3.1.-, 1.3.1.9), encoded by cuz:Cul05146_1813.
- Palmitate + ATP + CoA → PPi + AMP + H+ + Palmitoyl-CoA in the cytosol. Acyl-Coenzyme A Ligase (EC 6.2.1.3), encoded by brad:BF49_3295 or cul:CULC22_01633 or cuc:CULC809_00299.
- Dodecanoyl-ACP + NAD ⇌ (2E)-Dodecenoyl-[acp] + NADH + 2 H+ in the cytosol. Trans Dodec-2-Enoyl-[Acp] Reductase (EC 1.3.1.9, 2.3.1.86), encoded by cuz:Cul05146_1813.
- D-3-Hydroxydodecanoyl-[acp] ⇌ H2O + (2E)-Dodecenoyl-[acp] in the cytosol. Fatty-Acid Synthase (EC 2.3.1.85, 2.3.1.86, 4.2.1.58), encoded by cuz:Cul05146_1813.
- Decanoyl-ACP + NAD ⇌ (2E)-Decenoyl-[acp] + NADH + 2 H+ in the cytosol. 2enoyl-acp reductase (c10:0) (EC 1.3.1.9, 2.3.1.86), encoded by cuz:Cul05146_1813.
- (R)-3-Hydroxydecanoyl-[acyl-carrier protein] ⇌ H2O + H+ + (2E)-Decenoyl-[acp] in the cytosol. Fatty-Acid Synthase (EC 2.3.1.85, 2.3.1.86, 4.2.1.58), encoded by cuz:Cul05146_1813.
- (R)-3-Hydroxyoctanoyl-[acyl-carrier protein] ⇌ (2E)-Octenoyl-[acp] + H2O in the cytosol. Fatty-Acid Synthase (EC 2.3.1.85, 2.3.1.86, 4.2.1.58), encoded by cuz:Cul05146_1813.
- Octanoyl-ACP + NAD ⇌ NADH + H+ + (2E)-Octenoyl-[acp] in the cytosol. Trans Oct-2-Enoyl-[Acp] Reductase (EC 1.3.1.9, 2.3.1.86), encoded by cuz:Cul05146_1813.
- HMA ⇌ (2E)-Tetradecenoyl-[acp] + H2O in the cytosol. Fatty-Acid Synthase (EC 2.3.1.85, 2.3.1.86, 4.2.1.59), encoded by cuz:Cul05146_1813.
- NAD + Myristoyl-ACP ⇌ NADH + 2 H+ + (2E)-Tetradecenoyl-[acp] in the cytosol. C-acyltransferase(decarboxylating, oxoacyl- and enoyl-reducing) (EC 1.3.1.9, 2.3.1.86), encoded by cuz:Cul05146_1813.
- NAD + hexadecanoyl-acp ⇌ (2E)-Hexadecenoyl-[acp] + NADH + H+ in the cytosol. 2enoyl-acp reductase (c16:0) (EC 1.3.1.9, 2.3.1.86), encoded by cuz:Cul05146_1813.
- 2 H+ + R-3-hydroxypalmitoyl-acyl-carrierprotein- ⇌ H2O + (2E)-Hexadecenoyl-[acp] in the cytosol. Fatty-Acid Synthase (EC 2.3.1.85, 2.3.1.86, 4.2.1.61), encoded by cuz:Cul05146_1813.
- Hexanoyl-ACP + NAD ⇌ (2E)-Hexenoyl-[acp] + NADH + H+ in the cytosol. Trans Hex-2-Enoyl-[Acp]-Reductase (EC 1.3.1.9, 2.3.1.86), encoded by cuz:Cul05146_1813.
- D-3-Hydroxyhexanoyl-[acp] ⇌ H2O + (2E)-Hexenoyl-[acp] in the cytosol. Fatty-Acid Synthase (EC 2.3.1.85, 2.3.1.86, 4.2.1.58), encoded by cuz:Cul05146_1813.
- Butyryl-ACP + NAD ⇌ But-2-enoyl-[acyl-carrier protein] + NADH + 2 H+ in the cytosol. 2enoyl-acp reductase (c4:0) (EC 1.3.1.9, 2.3.1.86), encoded by cuz:Cul05146_1813.
- (R)-3-Hydroxybutanoyl-[acyl-carrier protein] ⇌ H2O + But-2-enoyl-[acyl-carrier protein] in the cytosol. Crotonoyl-[Acyl-Carrier-Protein] Hydratase (EC 4.2.1.58), encoded by cuz:Cul05146_1813.
- ATP + Acetyl-CoA + H2CO3 → ADP + Phosphate + H+ + Malonyl-CoA in the cytosol. ACCOACr (EC 6.4.1.2), encoded by lfr:LC40_0226 or cuc:CULC809_00525.